Purine metabolism (De novo) in an organism or community that the file does not name
Subsystem of SRR9219833.asm1 (Gibbons-Lab/2021_microbiome_course_data), a genome-scale metabolic model of an organism or community that the file does not name. It holds 3 reactions and 4 genes.
The model file names no subsystems; reactions are grouped by the subsystem or pathway that their identifiers have in BiGG, VMH, KEGG or MetaCyc, so a group may be only a fragment of its pathway.

1. Phosphoribosylamine---glycine ligase (PPRGL), EC 6.3.4.13
   ATP + Glycine + 5-Phospho-beta-D-ribosylamine <-> ADP + N1-(5-Phospho-D-ribosyl)glycinamide + H+ + Phosphate  (cytosol)
   Genes: k141_16_61
   KEGG R04144; MetaNetX MNXR103139

2. Phosphoribosylformylglycinamidine cyclo-ligase (PRFGCL), EC 6.3.3.1
   ATP + 2-(Formamido)-N1-(5-phospho-D-ribosyl)acetamidine -> ADP + 5-amino-1-(5-phospho-D-ribosyl)imidazole + Phosphate + H+  (cytosol)
   Genes: k141_16_62
   Rhea 23032, 23033; MetaNetX MNXR138720

3. Phosphoribosylaminoimidazole carboxylase  ATP dependent (AIRC1)
   5-amino-1-(5-phospho-D-ribosyl)imidazole + ATP + CO2 + H2O -> 5-amino-1-(5-phospho-D-ribosyl)imidazole-4-carboxylate + ADP + 2 H+ + Phosphate  (cytosol)
   Genes: k141_16_51 and k141_16_52
   MetaNetX MNXR95643